Glycerophospholipid metabolism in Escherichia coli p0305293 1 (part 2 of 2)
Subsystem of AGORA2 Escherichia coli p0305293 1, a genome-scale metabolic model of Escherichia coli p0305293 1, version 2.01. It holds 190 reactions and 28 genes.

98. anteisoheptadecanoyl-CDPdiacylglycerolsn-glycerol-3-phosphate 3-phosphatidyltransferase, EC 2.7.8.5
   CDP-1,2-dianteisoheptadecanoylglycerol (14-methyl-hexadecanoyl, anteiso-C17) + Glycerol 3-phosphate -> CMP + H+ + Phosphatidylglycerophosphate (14-methyl-hexadecanoyl, anteiso-C17)  (cytosol)
   Genes: ECP03052931_RS08840 or ECP03052931_RS11795
   MetaNetX MNXR28717

99. anteisoheptadecanoyl-Phosphatidylglycerophosphate phosphohydrolase, EC 3.1.3.27
   H2O + Phosphatidylglycerophosphate (14-methyl-hexadecanoyl, anteiso-C17) -> Phosphatidylglycerol (14-methyl-hexadecanoyl, anteiso-C17) + phosphate  (cytosol)
   Genes: ECP03052931_RS02935 or ECP03052931_RS08325
   MetaNetX MNXR28723

100. anteisoheptadecanoyl-CDPdiacylglycerol-serine O-phosphatidyltransferase, EC 2.7.8.8
   CDP-1,2-dianteisoheptadecanoylglycerol (14-methyl-hexadecanoyl, anteiso-C17) + L-serine -> CMP + H+ + Phosphatidylserine (14-methyl-hexadecanoyl, anteiso-C17)  (cytosol)
   Genes: ECP03052931_RS15425
   MetaNetX MNXR28684

101. anteisoheptadecanoyl-phosphatidylserine decarboxylase, EC 4.1.1.65
   H+ + Phosphatidylserine (14-methyl-hexadecanoyl, anteiso-C17) -> CO2 + Phosphatidylethanolamine (14-methyl-hexadecanoyl, anteiso-C17)  (cytosol)
   Genes: ECP03052931_RS25095
   MetaNetX MNXR28690

102. isotetradecanoyl-glycerol-3-phosphate O-acyltransferase, EC 2.3.1.15
   Glycerol 3-phosphate + H+ + fa1coa,Iso-C14:0 CoA Isotetradecanoyl-CoA -> 1-isotetradecanoyl-sn-glycerol 3-phosphate (12-methyl-tridecanoyl, iso-C14) + CoA  (cytosol)
   Genes: ECP03052931_RS24485 or (ECP03052931_RS19030 and ECP03052931_RS06645)
   MetaNetX MNXR28664

103. isotetradecanoyl-1-acylglycerol-3-phosphate O-acyltransferase, EC 2.3.1.51
   1-isotetradecanoyl-sn-glycerol 3-phosphate (12-methyl-tridecanoyl, iso-C14) + fa1coa,Iso-C14:0 CoA Isotetradecanoyl-CoA -> CoA + H+ + 1,2-diisotetradecanoyl-sn-glycerol 3-phosphate (12-methyl-tridecanoyl, iso-C14)  (cytosol)
   Genes: ECP03052931_RS18825
   MetaNetX MNXR28673

104. isotetradecanoyl-phosphatidate cytidylyltransferase, EC 2.7.7.41
   CTP + H+ + 1,2-diisotetradecanoyl-sn-glycerol 3-phosphate (12-methyl-tridecanoyl, iso-C14) -> CDP-1,2-diisotetradecanoylglycerol (12-methyl-tridecanoyl, iso-C14) + Diphosphate  (cytosol)
   Genes: ECP03052931_RS01715 or ECP03052931_RS08845
   MetaNetX MNXR80503

105. isotetradecanoyl-CDPdiacylglycerolsn-glycerol-3-phosphate 3-phosphatidyltransferase, EC 2.7.8.5
   CDP-1,2-diisotetradecanoylglycerol (12-methyl-tridecanoyl, iso-C14) + Glycerol 3-phosphate -> CMP + H+ + Phosphatidylglycerophosphate (12-methyltridecanoyl, iso-C14)  (cytosol)
   Genes: ECP03052931_RS08840 or ECP03052931_RS11795
   MetaNetX MNXR28718

106. isotetradecanoyl-Phosphatidylglycerophosphate phosphohydrolase, EC 3.1.3.27
   H2O + Phosphatidylglycerophosphate (12-methyltridecanoyl, iso-C14) -> Phosphatidylglycerol (12-methyltridecanoyl, iso-C14) + phosphate  (cytosol)
   Genes: ECP03052931_RS02935 or ECP03052931_RS08325
   MetaNetX MNXR28724

107. isotetradecanoyl-CDPdiacylglycerol-serine O-phosphatidyltransferase, EC 2.7.8.8
   CDP-1,2-diisotetradecanoylglycerol (12-methyl-tridecanoyl, iso-C14) + L-serine -> CMP + H+ + Phosphatidylserine (12-methyl-tridecanoyl, iso-C14)  (cytosol)
   Genes: ECP03052931_RS15425
   MetaNetX MNXR28685

108. isotetradecanoyl-phosphatidylserine decarboxylase, EC 4.1.1.65
   H+ + Phosphatidylserine (12-methyl-tridecanoyl, iso-C14) -> CO2 + Phosphatidylethanolamine (12-methyl-tridecanoyl, iso-C14)  (cytosol)
   Genes: ECP03052931_RS25095
   MetaNetX MNXR28691

109. isopentadecanoyl-glycerol-3-phosphate O-acyltransferase, EC 2.3.1.15
   Glycerol 3-phosphate + H+ + fa3coa,Iso-C15:0 CoA Isopentadecanoyl-CoA -> 1-isopentadecanoyl-sn-glycerol 3-phosphate (13-methyl-tetradecanoyl, iso-C15) + CoA  (cytosol)
   Genes: ECP03052931_RS24485 or (ECP03052931_RS06645 and ECP03052931_RS19030)
   MetaNetX MNXR28665

110. isopentadecanoyl-1-acylglycerol-3-phosphate O-acyltransferase, EC 2.3.1.51
   1-isopentadecanoyl-sn-glycerol 3-phosphate (13-methyl-tetradecanoyl, iso-C15) + fa3coa,Iso-C15:0 CoA Isopentadecanoyl-CoA -> CoA + H+ + 1,2-diisopentadecanoyl-sn-glycerol 3-phosphate (13-methyl-tetradecanoyl, iso-C15)  (cytosol)
   Genes: ECP03052931_RS18825
   MetaNetX MNXR28674

111. isopentadecanoyl-phosphatidate cytidylyltransferase, EC 2.7.7.41
   CTP + H+ + 1,2-diisopentadecanoyl-sn-glycerol 3-phosphate (13-methyl-tetradecanoyl, iso-C15) -> CDP-1,2-diisopentadecanoylglycerol (13-methyl-tetradecanoyl, iso-C15) + Diphosphate  (cytosol)
   Genes: ECP03052931_RS01715 or ECP03052931_RS08845
   MetaNetX MNXR80504

112. isopentadecanoyl-CDPdiacylglycerolsn-glycerol-3-phosphate 3-phosphatidyltransferase, EC 2.7.8.5
   CDP-1,2-diisopentadecanoylglycerol (13-methyl-tetradecanoyl, iso-C15) + Glycerol 3-phosphate -> CMP + H+ + Phosphatidylglycerophosphate (13-methyltetradecanoyl, iso-C15)  (cytosol)
   Genes: ECP03052931_RS08840 or ECP03052931_RS11795
   MetaNetX MNXR28719

113. isopentadecanoyl-Phosphatidylglycerophosphate phosphohydrolase, EC 3.1.3.27
   H2O + Phosphatidylglycerophosphate (13-methyltetradecanoyl, iso-C15) -> Phosphatidylglycerol (13-methyltetradecanoyl, iso-C15) + phosphate  (cytosol)
   Genes: ECP03052931_RS02935 or ECP03052931_RS08325
   MetaNetX MNXR28725

114. isopentadecanoyl-CDPdiacylglycerol-serine O-phosphatidyltransferase, EC 2.7.8.8
   CDP-1,2-diisopentadecanoylglycerol (13-methyl-tetradecanoyl, iso-C15) + L-serine -> CMP + H+ + Phosphatidylserine (13-methyl-tetradecanoyl, iso-C15)  (cytosol)
   Genes: ECP03052931_RS15425
   MetaNetX MNXR28686

115. isopentadecanoyl-phosphatidylserine decarboxylase, EC 4.1.1.65
   H+ + Phosphatidylserine (13-methyl-tetradecanoyl, iso-C15) -> CO2 + Phosphatidylethanolamine (13-methyl-tetradecanoyl, iso-C15)  (cytosol)
   Genes: ECP03052931_RS25095
   MetaNetX MNXR28692

116. isohexadecanoyl-glycerol-3-phosphate O-acyltransferase, EC 2.3.1.15
   Glycerol 3-phosphate + H+ + fa6coa,Iso-C16:0 CoA Isohexadecanoyl-CoA -> 1-isohexadecanoyl-sn-glycerol 3-phosphate (14-methyl-pentadecanoyl, iso-C16) + CoA  (cytosol)
   Genes: ECP03052931_RS24485 or (ECP03052931_RS06645 and ECP03052931_RS19030)
   MetaNetX MNXR28667

117. isohexadecanoyl-1-acylglycerol-3-phosphate O-acyltransferase, EC 2.3.1.51
   1-isohexadecanoyl-sn-glycerol 3-phosphate (14-methyl-pentadecanoyl, iso-C16) + fa6coa,Iso-C16:0 CoA Isohexadecanoyl-CoA -> CoA + H+ + 1,2-diisohexadecanoyl-sn-glycerol 3-phosphate (14-methyl-pentadecanoyl, iso-C16)  (cytosol)
   Genes: ECP03052931_RS18825
   MetaNetX MNXR28676

118. isohexadecanoyl-phosphatidate cytidylyltransferase, EC 2.7.7.41
   CTP + H+ + 1,2-diisohexadecanoyl-sn-glycerol 3-phosphate (14-methyl-pentadecanoyl, iso-C16) -> CDP-1,2-diisohexadecanoylglycerol (14-methyl-pentadecanoyl, iso-C16) + Diphosphate  (cytosol)
   Genes: ECP03052931_RS01715 or ECP03052931_RS08845
   MetaNetX MNXR80506

119. isohexadecanoyl-CDPdiacylglycerolsn-glycerol-3-phosphate 3-phosphatidyltransferase, EC 2.7.8.5
   CDP-1,2-diisohexadecanoylglycerol (14-methyl-pentadecanoyl, iso-C16) + Glycerol 3-phosphate -> CMP + H+ + Phosphatidylglycerophosphate (14-methylpentadecanoyl, iso-C16)  (cytosol)
   Genes: ECP03052931_RS08840 or ECP03052931_RS11795
   MetaNetX MNXR28721

120. isohexadecanoyl-Phosphatidylglycerophosphate phosphohydrolase, EC 3.1.3.27
   H2O + Phosphatidylglycerophosphate (14-methylpentadecanoyl, iso-C16) -> Phosphatidylglycerol (14-methylpentadecanoyl, iso-C16) + phosphate  (cytosol)
   Genes: ECP03052931_RS02935 or ECP03052931_RS08325
   MetaNetX MNXR28727

121. isohexadecanoyl-CDPdiacylglycerol-serine O-phosphatidyltransferase, EC 2.7.8.8
   CDP-1,2-diisohexadecanoylglycerol (14-methyl-pentadecanoyl, iso-C16) + L-serine -> CMP + H+ + Phosphatidylserine (14-methyl-pentadecanoyl, iso-C16)  (cytosol)
   Genes: ECP03052931_RS15425
   MetaNetX MNXR28688

122. isohexadecanoyl-phosphatidylserine decarboxylase, EC 4.1.1.65
   H+ + Phosphatidylserine (14-methyl-pentadecanoyl, iso-C16) -> CO2 + Phosphatidylethanolamine (14-methyl-pentadecanoyl, iso-C16)  (cytosol)
   Genes: ECP03052931_RS25095
   MetaNetX MNXR28694

123. isoheptadecanoyl-glycerol-3-phosphate O-acyltransferase, EC 2.3.1.15
   Glycerol 3-phosphate + fa11coa, Iso-C17:0 CoA Isoheptadecanoyl-CoA -> 1-isoheptadecanoyl-sn-glycerol 3-phosphate (15-methyl-hexadecanoyl, iso-C17) + CoA  (cytosol)
   Genes: ECP03052931_RS24485 or (ECP03052931_RS19030 and ECP03052931_RS06645)
   MetaNetX MNXR28662

124. isoheptadecanoyl-1-acylglycerol-3-phosphate O-acyltransferase, EC 2.3.1.51
   1-isoheptadecanoyl-sn-glycerol 3-phosphate (15-methyl-hexadecanoyl, iso-C17) + fa11coa, Iso-C17:0 CoA Isoheptadecanoyl-CoA -> CoA + 1,2-diisoheptadecanoyl-sn-glycerol 3-phosphate (15-methyl-hexadecanoyl, iso-C17)  (cytosol)
   Genes: ECP03052931_RS18825
   MetaNetX MNXR28672

125. isoheptadecanoyl-phosphatidate cytidylyltransferase, EC 2.7.7.41
   CTP + H+ + 1,2-diisoheptadecanoyl-sn-glycerol 3-phosphate (15-methyl-hexadecanoyl, iso-C17) -> CDP-1,2-diisoheptadecanoylglycerol (15-methyl-hexadecanoyl, iso-C17) + Diphosphate  (cytosol)
   Genes: ECP03052931_RS01715 or ECP03052931_RS08845
   MetaNetX MNXR80501

126. isoheptadecanoyl-CDPdiacylglycerolsn-glycerol-3-phosphate 3-phosphatidyltransferase, EC 2.7.8.5
   CDP-1,2-diisoheptadecanoylglycerol (15-methyl-hexadecanoyl, iso-C17) + Glycerol 3-phosphate -> CMP + H+ + Phosphatidylglycerophosphate (15-methyl-hexadecanoyl, iso-C17)  (cytosol)
   Genes: ECP03052931_RS11795 or ECP03052931_RS08840
   MetaNetX MNXR28716

127. isoheptadecanoyl-Phosphatidylglycerophosphate phosphohydrolase, EC 3.1.3.27
   H2O + Phosphatidylglycerophosphate (15-methyl-hexadecanoyl, iso-C17) -> Phosphatidylglycerol (15-methyl-hexadecanoyl, iso-C17) + phosphate  (cytosol)
   Genes: ECP03052931_RS02935 or ECP03052931_RS08325
   MetaNetX MNXR28722

128. isoheptadecanoyl-CDPdiacylglycerol-serine O-phosphatidyltransferase, EC 2.7.8.8
   CDP-1,2-diisoheptadecanoylglycerol (15-methyl-hexadecanoyl, iso-C17) + L-serine -> CMP + H+ + Phosphatidylserine (15-methyl-hexadecanoyl, iso-C17)  (cytosol)
   Genes: ECP03052931_RS15425
   MetaNetX MNXR28683

129. isoheptadecanoyl-phosphatidylserine decarboxylase, EC 4.1.1.65
   H+ + Phosphatidylserine (15-methyl-hexadecanoyl, iso-C17) -> CO2 + Phosphatidylethanolamine (15-methyl-hexadecanoyl, iso-C17)  (cytosol)
   Genes: ECP03052931_RS25095
   MetaNetX MNXR28689

130. Glycerol-3-Phosphate Dehydrogenase (NAD), EC 1.1.1.94
   Glycerol 3-phosphate + NAD+ <-> Dihydroxyacetone phosphate + H+ + NADH  (cytosol)
   Genes: ECP03052931_RS22195
   MetaNetX MNXR2438

131. Alkaline Phosphatase, EC 3.1.3.1
   Dihydroxyacetone phosphate + H2O -> glycerone + phosphate  (cytosol)
   Genes: ECP03052931_RS02755
   MetaNetX MNXR662

132. glycerol-3-phosphate dehydrogenase (NADP), EC 1.1.1.94
   Glycerol 3-phosphate + NADP+ -> Dihydroxyacetone phosphate + H+ + NADPH  (cytosol)
   Genes: ECP03052931_RS22195
   Rhea 11099; KEGG R00844; MetaNetX MNXR99877

133. glycerol-3-phosphate dehydrogenase (ubiquinone-8), EC 1.1.99.5
   Glycerol 3-phosphate + Ubiquinone-8 -> Dihydroxyacetone phosphate + Ubiquinol-8  (cytosol)
   Genes: ECP03052931_RS21040 or (ECP03052931_RS13765 and ECP03052931_RS13760)
   MetaNetX MNXR69074

134. glycerol-3-phosphate dehydrogenase (menaquinone-8), EC 1.1.99.5
   Glycerol 3-phosphate + Menaquinone 8 -> Dihydroxyacetone phosphate + Menaquinol 8  (cytosol)
   Genes: ECP03052931_RS21040 or (ECP03052931_RS13760 and ECP03052931_RS13765)
   MetaNetX MNXR26706

135. glycerol-3-phosphate dehydrogenase (demethylmenaquinone-8), EC 1.1.99.5
   2-Demethylmenaquinone 8 + Glycerol 3-phosphate -> 2-Demethylmenaquinol 8 + Dihydroxyacetone phosphate  (cytosol)
   Genes: ECP03052931_RS21040 or (ECP03052931_RS13765 and ECP03052931_RS13760)
   MetaNetX MNXR69075

136. glycerol 3 phosphate dehydrogenase FAD irreversible
   FAD + Glycerol 3-phosphate -> Dihydroxyacetone phosphate + FADH2  (cytosol)
   Genes: ECP03052931_RS13765 or ECP03052931_RS21040 or ECP03052931_RS13760

137. Phosphatidylserine syntase (n-C14:0), EC 2.7.8.8
   CDP-1,2-ditetradecanoylglycerol + L-serine -> CMP + H+ + phosphatidylserine (ditetradecanoyl, n-C14:0)  (cytosol)
   Genes: ECP03052931_RS15425
   MetaNetX MNXR69813

138. Phosphatidylserine decarboxylase (n-C14:0), EC 4.1.1.65
   H+ + phosphatidylserine (ditetradecanoyl, n-C14:0) -> CO2 + phosphatidylethanolamine (ditetradecanoyl, n-C14:0)  (cytosol)
   Genes: ECP03052931_RS25095
   MetaNetX MNXR69802

139. 6-carboxyhexanoate-CoA ligase, EC 6.2.1.14
   ATP + CoA + Pimelate -> AMP + Pimeloyl-CoA + Diphosphate  (cytosol)
   MetaNetX MNXR1141

140. diacylglycerol kinase (n-C12:0), EC 2.7.1.107
   1,2-Diacyl-sn-glycerol (didodecanoyl, n-C12:0) + ATP -> ADP + H+ + 1,2-didodecanoyl-sn-glycerol 3-phosphate  (cytosol)
   Genes: ECP03052931_RS24490
   MetaNetX MNXR94179

141. diacylglycerol kinase (n-C14:0), EC 2.7.1.107
   1,2-Diacyl-sn-glycerol (ditetradecanoyl, n-C14:0) + ATP -> ADP + H+ + 1,2-ditetradecanoyl-sn-glycerol 3-phosphate  (cytosol)
   Genes: ECP03052931_RS24490
   MetaNetX MNXR94180

142. diacylglycerol kinase (n-C14:1), EC 2.7.1.107
   1,2-Diacyl-sn-glycerol (ditetradec-7-enoyl, n-C14:1) + ATP -> ADP + H+ + 1,2-ditetradec-7-enoyl-sn-glycerol 3-phosphate  (cytosol)
   Genes: ECP03052931_RS24490
   MetaNetX MNXR94181

143. diacylglycerol kinase (n-C16:0), EC 2.7.1.107
   1,2-Diacyl-sn-glycerol (dihexadecanoyl, n-C16:0) + ATP -> ADP + H+ + 1,2-dihexadecanoyl-sn-glycerol 3-phosphate  (cytosol)
   Genes: ECP03052931_RS24490
   MetaNetX MNXR82117

144. diacylglycerol kinase (n-C16:1), EC 2.7.1.107
   1,2-Diacyl-sn-glycerol (dihexadec-9-enoyl, n-C16:1) + ATP -> ADP + H+ + 1,2-dihexadec-9-enoyl-sn-glycerol 3-phosphate  (cytosol)
   Genes: ECP03052931_RS24490
   MetaNetX MNXR94182

145. diacylglycerol kinase (n-C18:0), EC 2.7.1.107
   1,2-Diacyl-sn-glycerol (dioctadecanoyl, n-C18:0) + ATP -> ADP + H+ + 1,2-dioctadecanoyl-sn-glycerol 3-phosphate  (cytosol)
   Genes: ECP03052931_RS24490
   MetaNetX MNXR94183

146. diacylglycerol kinase (n-C18:1), EC 2.7.1.107
   1,2-Diacyl-sn-glycerol (dioctadec-11-enoyl, n-C18:1) + ATP -> ADP + H+ + 1,2-dioctadec-11-enoyl-sn-glycerol 3-phosphate  (cytosol)
   Genes: ECP03052931_RS24490
   MetaNetX MNXR94184

147. Glycerophosphodiester Phosphodiesterase (Glycerophosphocholine), EC 3.1.4.2, 3.1.4.46
   sn-Glycero-3-phosphocholine + H2O -> Choline + Glycerol 3-phosphate + H+  (cytosol)
   Genes: ECP03052931_RS21155 or ECP03052931_RS13750
   Rhea 16064; KEGG R01030; MetaNetX MNXR100410

148. anteisoheptadecanoyl-Diacylglycerol kinase, EC 2.7.1.107
   1,2-Dianteisoheptadecanoyl-sn-glycerol + ATP -> ADP + H+ + 1,2-dianteisoheptadecanoyl-sn-glycerol 3-phosphate (14-methyl-hexadecanoyl, anteiso-C17)  (cytosol)
   Genes: ECP03052931_RS24490
   MetaNetX MNXR28711

149. anteisopentadecanoyl-Diacylglycerol kinase, EC 2.7.1.107
   1,2-Dianteisopentadecanoyl-sn-glycerol + ATP -> ADP + H+ + 1,2-dianteisopentadecanoyl-sn-glycerol 3-phosphate (12-methyl-tetradecanoyl, anteiso-C15)  (cytosol)
   Genes: ECP03052931_RS24490
   MetaNetX MNXR28714

150. isoheptadecanoyl-Diacylglycerol kinase, EC 2.7.1.107
   1,2-Diisoheptadecanoyl-sn-glycerol + ATP -> ADP + H+ + 1,2-diisoheptadecanoyl-sn-glycerol 3-phosphate (15-methyl-hexadecanoyl, iso-C17)  (cytosol)
   Genes: ECP03052931_RS24490
   MetaNetX MNXR28710

151. isohexadecanoyl-Diacylglycerol kinase, EC 2.7.1.107
   1,2-Diisohexadecanoyl-sn-glycerol + ATP -> ADP + H+ + 1,2-diisohexadecanoyl-sn-glycerol 3-phosphate (14-methyl-pentadecanoyl, iso-C16)  (cytosol)
   Genes: ECP03052931_RS24490
   MetaNetX MNXR28715

152. isopentadecanoyl-Diacylglycerol kinase, EC 2.7.1.107
   1,2-Diisopentadecanoyl-sn-glycerol + ATP -> ADP + H+ + 1,2-diisopentadecanoyl-sn-glycerol 3-phosphate (13-methyl-tetradecanoyl, iso-C15)  (cytosol)
   Genes: ECP03052931_RS24490
   MetaNetX MNXR28713

153. isotetradecanoyl-Diacylglycerol kinase, EC 2.7.1.107
   1,2-Diisotetradecanoyl-sn-glycerol + ATP -> ADP + H+ + 1,2-diisotetradecanoyl-sn-glycerol 3-phosphate (12-methyl-tridecanoyl, iso-C14)  (cytosol)
   Genes: ECP03052931_RS24490
   MetaNetX MNXR28712

154. Lysophospholipase L1 (2-acylglycerophosphoethanolamine, n-C12:0), EC 3.1.1.5
   1-Acyl-sn-glycero-3-phosphoethanolamine (n-C12:0) + H2O -> laurate + sn-Glycero-3-phosphoethanolamine + H+  (cytosol)
   Genes: ECP03052931_RS23400
   MetaNetX MNXR94194

155. Glycerophosphodiester phosphodiesterase (Glycerophosphoethanolamine), EC 3.1.4.46
   sn-Glycero-3-phosphoethanolamine + H2O -> Ethanolamine + Glycerol 3-phosphate + H+  (cytosol)
   Genes: ECP03052931_RS21155 or ECP03052931_RS13750
   MetaNetX MNXR2803

156. Lysophospholipase L1 (2-acylglycerophosphoethanolamine, n-C14:0), EC 3.1.1.5
   1-Acyl-sn-glycero-3-phosphoethanolamine (n-C14:0) + H2O -> sn-Glycero-3-phosphoethanolamine + H+ + tetradecanoate (n-C14:0)  (cytosol)
   Genes: ECP03052931_RS23400
   MetaNetX MNXR3277

157. Lysophospholipase L1 (2-acylglycerophosphoethanolamine, n-C14:1), EC 3.1.1.5
   1-Acyl-sn-glycero-3-phosphoethanolamine (n-C14:1) + H2O -> sn-Glycero-3-phosphoethanolamine + H+ + tetradecenoate (n-C14:1)  (cytosol)
   Genes: ECP03052931_RS23400
   MetaNetX MNXR94195

158. Lysophospholipase L1 (2-acylglycerophosphoethanolamine, n-C16:0), EC 3.1.1.5
   1-Acyl-sn-glycero-3-phosphoethanolamine (n-C16:0) + H2O -> sn-Glycero-3-phosphoethanolamine + H+ + Hexadecanoate (n-C16:0)  (cytosol)
   Genes: ECP03052931_RS23400
   MetaNetX MNXR3279

159. Lysophospholipase L1 (2-acylglycerophosphoethanolamine, n-C16:1), EC 3.1.1.5
   1-Acyl-sn-glycero-3-phosphoethanolamine (n-C16:1) + H2O -> sn-Glycero-3-phosphoethanolamine + H+ + Hexadecenoate (n-C16:1)  (cytosol)
   Genes: ECP03052931_RS23400
   MetaNetX MNXR94196

160. Lysophospholipase L1 (2-acylglycerophosphoethanolamine, n-C18:0), EC 3.1.1.5
   1-Acyl-sn-glycero-3-phosphoethanolamine (n-C18:0) + H2O -> sn-Glycero-3-phosphoethanolamine + H+ + octadecanoate (n-C18:0)  (cytosol)
   Genes: ECP03052931_RS23400
   MetaNetX MNXR80382

161. Lysophospholipase L1 (2-acylglycerophosphoethanolamine, n-C18:1), EC 3.1.1.5
   1-Acyl-sn-glycero-3-phosphoethanolamine (n-C18:1) + H2O -> sn-Glycero-3-phosphoethanolamine + H+ + octadecenoate (n-C18:1)  (cytosol)
   Genes: ECP03052931_RS23400
   MetaNetX MNXR80383

162. Lysophospholipase L1 (2-acylglycerophosphoglycerol, n-C12:0), EC 3.1.1.5
   1-Acyl-sn-glycero-3-phosphoglycerol (n-C12:0) + H2O -> laurate + Glycerophosphoglycerol + H+  (cytosol)
   Genes: ECP03052931_RS23400
   MetaNetX MNXR94197

163. Glycerophosphodiester phosphodiesterase (Glycerophosphoglycerol), EC 3.1.4.46
   Glycerophosphoglycerol + H2O -> Glycerol 3-phosphate + Glycerol + H+  (cytosol)
   Genes: ECP03052931_RS21155 or ECP03052931_RS13750
   MetaNetX MNXR69183

164. Lysophospholipase L1 (2-acylglycerophosphoglycerol, n-C14:0), EC 3.1.1.5
   1-Acyl-sn-glycero-3-phosphoglycerol (n-C14:0) + H2O -> Glycerophosphoglycerol + H+ + tetradecanoate (n-C14:0)  (cytosol)
   Genes: ECP03052931_RS23400
   MetaNetX MNXR94198

165. Lysophospholipase L1 (2-acylglycerophosphoglycerol, n-C14:1), EC 3.1.1.5
   1-Acyl-sn-glycero-3-phosphoglycerol (n-C14:1) + H2O -> Glycerophosphoglycerol + H+ + tetradecenoate (n-C14:1)  (cytosol)
   Genes: ECP03052931_RS23400
   MetaNetX MNXR94199

166. Lysophospholipase L1 (2-acylglycerophosphoglycerol, n-C16:0), EC 3.1.1.5
   1-Acyl-sn-glycero-3-phosphoglycerol (n-C16:0) + H2O -> Glycerophosphoglycerol + H+ + Hexadecanoate (n-C16:0)  (cytosol)
   Genes: ECP03052931_RS23400
   MetaNetX MNXR94200

167. Lysophospholipase L1 (2-acylglycerophosphoglycerol, n-C16:1), EC 3.1.1.5
   1-Acyl-sn-glycero-3-phosphoglycerol (n-C16:1) + H2O -> Glycerophosphoglycerol + H+ + Hexadecenoate (n-C16:1)  (cytosol)
   Genes: ECP03052931_RS23400
   MetaNetX MNXR94201

168. Lysophospholipase L1 (2-acylglycerophosphoglycerol, n-C18:0), EC 3.1.1.5
   1-Acyl-sn-glycero-3-phosphoglycerol (n-C18:0) + H2O -> Glycerophosphoglycerol + H+ + octadecanoate (n-C18:0)  (cytosol)
   Genes: ECP03052931_RS23400
   MetaNetX MNXR94202

169. Lysophospholipase L1 (2-acylglycerophosphoglycerol, n-C18:1), EC 3.1.1.5
   1-Acyl-sn-glycero-3-phosphoglycerol (n-C18:1) + H2O -> Glycerophosphoglycerol + H+ + octadecenoate (n-C18:1)  (cytosol)
   Genes: ECP03052931_RS23400
   MetaNetX MNXR69346

170. Lysophospholipase L2 (2-acylglycerophosphotidate, n-C12:0), EC 3.1.1.5
   2-dodecanoyl-sn-glycerol 3-phosphate + H2O -> laurate + Glycerol 3-phosphate + 2 H+  (cytosol)
   Genes: ECP03052931_RS23400
   MetaNetX MNXR69347

171. Lysophospholipase L2 (2-acylglycerophosphotidate, n-C14:0), EC 3.1.1.5
   2-tetradecanoyl-sn-glycerol 3-phosphate + H2O -> Glycerol 3-phosphate + 2 H+ + tetradecanoate (n-C14:0)  (cytosol)
   Genes: ECP03052931_RS23400
   MetaNetX MNXR69348

172. Lysophospholipase L2 (2-acylglycerophosphotidate, n-C14:1), EC 3.1.1.5
   2-tetradec-7-enoyl-sn-glycerol 3-phosphate + H2O -> Glycerol 3-phosphate + 2 H+ + tetradecenoate (n-C14:1)  (cytosol)
   Genes: ECP03052931_RS23400
   MetaNetX MNXR69349

173. Lysophospholipase L2 (2-acylglycerophosphotidate, n-C16:0), EC 3.1.1.5
   2-hexadecanoyl-sn-glycerol 3-phosphate + H2O -> Glycerol 3-phosphate + 2 H+ + Hexadecanoate (n-C16:0)  (cytosol)
   Genes: ECP03052931_RS23400
   MetaNetX MNXR83224

174. Lysophospholipase L2 (2-acylglycerophosphotidate, n-C16:1), EC 3.1.1.5
   2-hexadec-9-enoyl-sn-glycerol 3-phosphate + H2O -> Glycerol 3-phosphate + 2 H+ + Hexadecenoate (n-C16:1)  (cytosol)
   Genes: ECP03052931_RS23400
   MetaNetX MNXR80385

175. Lysophospholipase L2 (2-acylglycerophosphotidate, n-C18:0), EC 3.1.1.5
   2-octadecanoyl-sn-glycerol 3-phosphate + H2O -> Glycerol 3-phosphate + 2 H+ + octadecanoate (n-C18:0)  (cytosol)
   Genes: ECP03052931_RS23400
   MetaNetX MNXR83225

176. Lysophospholipase L2 (2-acylglycerophosphotidate, n-C18:1), EC 3.1.1.5
   2-octadec-11-enoyl-sn-glycerol 3-phosphate + H2O -> Glycerol 3-phosphate + 2 H+ + octadecenoate (n-C18:1)  (cytosol)
   Genes: ECP03052931_RS23400
   MetaNetX MNXR69352

177. Lysophospholipase L2 (2-acylglycerophosphoethanolamine, n-C12:0), EC 3.1.1.5
   2-Acyl-sn-glycero-3-phosphoethanolamine (n-C12:0) + H2O -> laurate + sn-Glycero-3-phosphoethanolamine + H+  (cytosol)
   Genes: ECP03052931_RS23400
   MetaNetX MNXR94217

178. Lysophospholipase L2 (2-acylglycerophosphoethanolamine, n-C14:0), EC 3.1.1.5
   2-Acyl-sn-glycero-3-phosphoethanolamine (n-C14:0) + H2O -> sn-Glycero-3-phosphoethanolamine + H+ + tetradecanoate (n-C14:0)  (cytosol)
   Genes: ECP03052931_RS23400
   MetaNetX MNXR3312

179. Lysophospholipase L2 (2-acylglycerophosphoethanolamine, n-C14:1), EC 3.1.1.5
   2-Acyl-sn-glycero-3-phosphoethanolamine (n-C14:1) + H2O -> sn-Glycero-3-phosphoethanolamine + H+ + tetradecenoate (n-C14:1)  (cytosol)
   Genes: ECP03052931_RS23400
   MetaNetX MNXR94218

180. Lysophospholipase L2 (2-acylglycerophosphoethanolamine, n-C16:0), EC 3.1.1.5
   2-Acyl-sn-glycero-3-phosphoethanolamine (n-C16:0) + H2O -> sn-Glycero-3-phosphoethanolamine + H+ + Hexadecanoate (n-C16:0)  (cytosol)
   Genes: ECP03052931_RS23400
   MetaNetX MNXR69370

181. Lysophospholipase L2 (2-acylglycerophosphoethanolamine, n-C16:1), EC 3.1.1.5
   2-Acyl-sn-glycero-3-phosphoethanolamine (n-C16:1) + H2O -> sn-Glycero-3-phosphoethanolamine + H+ + Hexadecenoate (n-C16:1)  (cytosol)
   Genes: ECP03052931_RS23400
   MetaNetX MNXR94219

182. Lysophospholipase L2 (2-acylglycerophosphoethanolamine, n-C18:0), EC 3.1.1.5
   2-Acyl-sn-glycero-3-phosphoethanolamine (n-C18:0) + H2O -> sn-Glycero-3-phosphoethanolamine + H+ + octadecanoate (n-C18:0)  (cytosol)
   Genes: ECP03052931_RS23400
   MetaNetX MNXR69371

183. Lysophospholipase L2 (2-acylglycerophosphoethanolamine, n-C18:1), EC 3.1.1.5
   2-Acyl-sn-glycero-3-phosphoethanolamine (n-C18:1) + H2O -> sn-Glycero-3-phosphoethanolamine + H+ + octadecenoate (n-C18:1)  (cytosol)
   Genes: ECP03052931_RS23400
   MetaNetX MNXR94220

184. Lysophospholipase L2 (2-acylglycerophosphoglycerol, n-C12:0), EC 3.1.1.5
   2-Acyl-sn-glycero-3-phosphoglycerol (n-C12:0) + H2O -> laurate + Glycerophosphoglycerol + H+  (cytosol)
   Genes: ECP03052931_RS23400
   MetaNetX MNXR94221

185. Lysophospholipase L2 (2-acylglycerophosphoglycerol, n-C14:0), EC 3.1.1.5
   2-Acyl-sn-glycero-3-phosphoglycerol (n-C14:0) + H2O -> Glycerophosphoglycerol + H+ + tetradecanoate (n-C14:0)  (cytosol)
   Genes: ECP03052931_RS23400
   MetaNetX MNXR94222

186. Lysophospholipase L2 (2-acylglycerophosphoglycerol, n-C14:1), EC 3.1.1.5
   2-Acyl-sn-glycero-3-phosphoglycerol (n-C14:1) + H2O -> Glycerophosphoglycerol + H+ + tetradecenoate (n-C14:1)  (cytosol)
   Genes: ECP03052931_RS23400
   MetaNetX MNXR94223

187. Lysophospholipase L2 (2-acylglycerophosphoglycerol, n-C16:0), EC 3.1.1.5
   2-Acyl-sn-glycero-3-phosphoglycerol (n-C16:0) + H2O -> Glycerophosphoglycerol + H+ + Hexadecanoate (n-C16:0)  (cytosol)
   Genes: ECP03052931_RS23400
   MetaNetX MNXR94224

188. Lysophospholipase L2 (2-acylglycerophosphoglycerol, n-C16:1), EC 3.1.1.5
   2-Acyl-sn-glycero-3-phosphoglycerol (n-C16:1) + H2O -> Glycerophosphoglycerol + H+ + Hexadecenoate (n-C16:1)  (cytosol)
   Genes: ECP03052931_RS23400
   MetaNetX MNXR94225

189. Lysophospholipase L2 (2-acylglycerophosphoglycerol, n-C18:0), EC 3.1.1.5
   2-Acyl-sn-glycero-3-phosphoglycerol (n-C18:0) + H2O -> Glycerophosphoglycerol + H+ + octadecanoate (n-C18:0)  (cytosol)
   Genes: ECP03052931_RS23400
   MetaNetX MNXR94226

190. Lysophospholipase L2 (2-acylglycerophosphoglycerol, n-C18:1), EC 3.1.1.5
   2-Acyl-sn-glycero-3-phosphoglycerol (n-C18:1) + H2O -> Glycerophosphoglycerol + H+ + octadecenoate (n-C18:1)  (cytosol)
   Genes: ECP03052931_RS23400
   MetaNetX MNXR94227